Organism: Homo sapiens
Category: Metabolite Pathway / Metabolic

## Summary
A triglyceride (TG, triacylglycerol, TAG, or triacylglyceride) is an ester derived from glycerol and three fatty acids. Triglycerides are the main constituents of body fat in humans and other animals, as well as vegetable fat. They are also present in the blood to enable the bidirectional transference of adipose fat and blood glucose from the liver, and are a major component of human skin oils. (Wikipedia) De novo biosynthesis of triglycerides is also known as the phosphatidic acid pathway, and it is mainly associated with the liver and adipose tissue. All membrane-localized enzymes are coloured dark green in the image. First, dihydroxyacetone phosphate (or glycerone phosphate) from glycolysis is used by the cytosolic enzyme glycerol-3-phosphate dehydrogenase [NAD(+)] to synthesize sn-glycerol 3-phosphate. Second, the mitochondrial outer membrane enzyme glycerol-3-phosphate acyltransferase esterifies an acyl-group to the sn-1 position of sn-glycerol 3-phosphate to form 1-acyl-sn-glycerol 3-phosphate (lysophosphatidic acid or LPA). The next three steps are localized to the endoplasmic reticulum membrane. The enzyme 1-acyl-sn-glycerol-3-phosphate acyltransferase converts LPA into phosphatidic acid (1,2-diacyl-sn-glycerol 3-phosphate) by esterifying an acyl-group to the sn-2 position of the glycerol backbone. Next, magnesium-dependent phosphatidate phosphatase catalyzes the conversion of phosphatidic acid into diacylglycerol. Last, the enzyme diacylglycerol O-acyltransferase synthesizes triacylglycerol from diacylglycerol and a fatty acyl-CoA.

## Proteins
Glycerol-3-phosphate acyltransferase 1, mitochondrial (GPAM, Q9HCL2); Glycerol-3-phosphate dehydrogenase [NAD(+)], cytoplasmic (GPD1, P21695); 1-acyl-sn-glycerol-3-phosphate acyltransferase alpha (AGPAT1, Q99943); Diacylglycerol O-acyltransferase 1 (DGAT1, O75907); Phosphatidate phosphatase LPIN1 (LPIN1, Q14693)

## Metabolites
Arachidonyl-CoA; Coenzyme A; DG(22:0/20:4(5Z,8Z,11Z,14Z)/0:0); Dihydroxyacetone phosphate; Docosanoyl-CoA; Glycerol 3-phosphate; Hydrogen Ion; LPA(22:0/0:0); NAD; NADH; PA(22:0/20:4(5Z,8Z,11Z,14Z)); Phosphate; TG(22:0/20:4(5Z,8Z,11Z,14Z)/24:0); Tetracosanoyl-CoA; Water

## Reactions
1. NADH + Dihydroxyacetone phosphate + Hydrogen Ion => NAD + Glycerol 3-phosphate; catalysed by Glycerol-3-phosphate dehydrogenase [NAD(+)], cytoplasmic (GPD1)
2. Docosanoyl-CoA + Glycerol 3-phosphate => Coenzyme A + LPA(22:0/0:0); catalysed by Glycerol-3-phosphate acyltransferase 1, mitochondrial (GPAM)
3. Arachidonyl-CoA + LPA(22:0/0:0) => Coenzyme A + PA(22:0/20:4(5Z,8Z,11Z,14Z)); catalysed by 1-acyl-sn-glycerol-3-phosphate acyltransferase alpha (AGPAT1)
4. Water + PA(22:0/20:4(5Z,8Z,11Z,14Z)) => DG(22:0/20:4(5Z,8Z,11Z,14Z)/0:0) + Phosphate; catalysed by Phosphatidate phosphatase LPIN1 (LPIN1)
5. Tetracosanoyl-CoA + DG(22:0/20:4(5Z,8Z,11Z,14Z)/0:0) => Coenzyme A + TG(22:0/20:4(5Z,8Z,11Z,14Z)/24:0); catalysed by Diacylglycerol O-acyltransferase 1 (DGAT1)

## Linked pathways
Glycolysis via Dihydroxyacetone phosphate

## References
PMID 18238778, PMID 21873652, PMID 16214399, PMID 8944226, PMID 24549054, PMID 7772607, PMID 14702039, PMID 17974005

Pathway: De Novo Triacylglycerol Biosynthesis TG(22:0/20:4(5Z,8Z,11Z,14Z)/24:0) (SMP0019853, PW020728)